One subsystem of Lactobacillus agilis strain UMNLA5 (Tjmoutinho/Lactobacillus), a genome-scale metabolic model of Ligilactobacillus agilis: 14 reactions and 1 gene.
The model file names no subsystems; reactions are grouped by the subsystem or pathway that their identifiers have in BiGG, VMH, KEGG or MetaCyc, so a group may be only a fragment of its pathway.

reaction | equation | compartment | EC | gene rule | PMID
L-Glutamate:tRNA(Glu) ligase (AMP-forming) | ATP + L-Glutamate + tRNA-Glu -> PPi + AMP + H+ + L-Glutamyl-tRNA-Glu | cytosol | 6.1.1.17, 6.1.1.24 | 1601_._10_._peg_._286 | -
Nicotinate-nucleotide:dimethylbenzimidazole phospho-D-ribosyltransferase | Nicotinate ribonucleotide + Dimethylbenzimidazole -> H+ + Niacin + alpha-Ribazole 5'-phosphate | cytosol | 2.4.2.21 | - | -
alpha-ribazole 5-phosphate phosphatase | H2O + alpha-Ribazole 5'-phosphate -> Phosphate + alpha-Ribazole | cytosol | 3.1.3.73 | - | -
Adenosylcobalamin 5'-phosphate synthase | alpha-Ribazole + Adenosylcobinamide-GDP -> H+ + GMP + Calomide | cytosol | 2.7.8.26 | - | -
protoheme ferro-lyase (protoporphyrin-forming) | Heme + 2 H+ -> Protoporphyrin + Fe2+ | cytosol | 4.99.1.1 | - | -
Protoporphyrinogen-IX:oxygen oxidoreductase | 6 H2O + 2 Protoporphyrin -> 3 O2 + 2 ProtoporphyrinogenIX | cytosol | 1.3.3.4 | - | -
Coproporphyrinogen:oxygen oxidoreductase(decarboxylating) | 2 H2O + 2 CO2 + ProtoporphyrinogenIX -> O2 + 2 H+ + CoproporphyrinogenIII | cytosol | 1.3.3.3 | - | -
Uroporphyrinogen-III carboxy-lyase | 4 CO2 + CoproporphyrinogenIII -> 4 H+ + UroporphyrinogenIII | cytosol | 4.1.1.37 | - | -
S-Adenosyl-L-methionine:uroporphyrin-III C-methyltransferase | 2 S-Adenosyl-L-methionine + UroporphyrinogenIII -> 2 S-Adenosyl-homocysteine + H+ + Precorrin 2 | cytosol | 2.1.1.107 | - | -
S-Adenosyl-L-methionine:uroporphyrin-III C-methyltransferase | NAD + Precorrin 2 -> NADH + 2 H+ + Sirohydrochlorin | cytosol | 1.3.1.76 | - | -
S-Adenosyl-L-methionine:uroporphyrin-III C-methyltransferase | Sirohydrochlorin + Fe2+ -> 2 H+ + Siroheme | cytosol | 4.99.1.4 | - | -
ATP:cobinamide Cobeta-adenosyltransferase | ATP + H+ + Cobinamide -> Triphosphate + Adenosyl cobinamide | cytosol | 2.5.1.17 | - | -
rxn04413 | GTP + Adenosyl cobinamide -> GDP + H+ + Adenosyl cobinamide phosphate | cytosol | 2.7.1.156 | - | -
Adenosyl cobinamide phosphate guanyltransferase | GTP + Adenosyl cobinamide phosphate -> PPi + H+ + Adenosylcobinamide-GDP | cytosol | 2.7.7.62 | - | -

Subsystem: Porphyrin and chlorophyll metabolism